Xylene degradation - Bacillus sp. WP8
KEGG pathway bacw00622
Organism: Bacillus sp. WP8 (Prokaryotes > Bacteria > Bacilli > Bacillus)
Projected from a reference pathway through KEGG orthologs, so not all of it need apply to this organism.
Class: Metabolism > Xenobiotics biodegradation and metabolism

## Reactions
4-Methylbenzyl alcohol => p-Tolualdehyde. 4-Methylbenzyl alcohol + NAD+ <=> p-Tolualdehyde + NADH + H+ (R05282, EC 1.1.1.90). Catalysed by aryl-alcohol dehydrogenase: QR42_05935.
2-Methylbenzyl alcohol => 2-Methylbenzaldehyde. 2-Methylbenzyl alcohol + NAD+ <=> 2-Methylbenzaldehyde + NADH + H+ (R05348, EC 1.1.1.90). Catalysed by aryl-alcohol dehydrogenase: QR42_05935.
3-Methylbenzyl alcohol => 3-Methylbenzaldehyde. 3-Methylbenzyl alcohol + NAD+ <=> 3-Methylbenzaldehyde + NADH + H+ (R05347, EC 1.1.1.90). Catalysed by aryl-alcohol dehydrogenase: QR42_05935.
4-Methylcatechol => 2-Hydroxy-5-methyl-cis,cis-muconic semialdehyde. 4-Methylcatechol + Oxygen <=> 2-Hydroxy-5-methyl-cis,cis-muconic semialdehyde (R05295, EC 1.13.11.2). Catalysed by catechol 2,3-dioxygenase: QR42_17685.
2-Hydroxy-5-methyl-cis,cis-muconate <=> 2-Oxo-5-methyl-cis-muconate (R05389, EC 5.3.2.6). Catalysed by 4-oxalocrotonate tautomerase: QR42_16980.
2,3-Dihydroxytoluene => 2-Hydroxy-6-keto-2,4-heptadienoate. 2,3-Dihydroxytoluene + Oxygen <=> 2-Hydroxy-6-keto-2,4-heptadienoate (R04089, EC 1.13.11.2). Catalysed by catechol 2,3-dioxygenase: QR42_17685.
